A KEGG organism pathway
Organism: Enterobacter sp. LU1 (Prokaryotes > Bacteria > Enterobacteria > Enterobacter)
The steps and any description are KEGG's general ones. This genome's genes are matched to them by orthology.
Only part of this genome's gene assignments is listed here.

Reaction sequence 1:
1) Pyruvate => (S)-2-Acetolactate. (S)-2-Acetolactate + CO2 <=> 2 Pyruvate (R00226, EC 2.2.1.6). Catalysed by acetolactate synthase I/III small subunit: ilvN (FZF21_06415), ilvN (FZF21_09835); acetolactate synthase II small subunit: ilvM (FZF21_10910).
2) (S)-2-Acetolactate <=> 3-Hydroxy-3-methyl-2-oxobutanoic acid (R05071, EC 1.1.1.86). Catalysed by ketol-acid reductoisomerase: ilvC (FZF21_10935).
3) 3-Hydroxy-3-methyl-2-oxobutanoic acid => (R)-2,3-Dihydroxy-3-methylbutanoate. (R)-2,3-Dihydroxy-3-methylbutanoate + NADP+ <=> 3-Hydroxy-3-methyl-2-oxobutanoic acid + NADPH + H+ (R04440, EC 1.1.1.86). Catalysed by ketol-acid reductoisomerase: ilvC.
Alternative to steps 2-3: (S)-2-Acetolactate => (R)-2,3-Dihydroxy-3-methylbutanoate. (R)-2,3-Dihydroxy-3-methylbutanoate + NADP+ <=> (S)-2-Acetolactate + NADPH + H+ (R04439, EC 1.1.1.86). Catalysed by ketol-acid reductoisomerase: ilvC.
4) (R)-2,3-Dihydroxy-3-methylbutanoate => 3-Methyl-2-oxobutanoic acid. (R)-2,3-Dihydroxy-3-methylbutanoate <=> 3-Methyl-2-oxobutanoic acid + H2O (R04441, EC 4.2.1.9). Catalysed by dihydroxy-acid dehydratase: ilvD (FZF21_10920).
5) 3-Methyl-2-oxobutanoic acid <=> L-Valine. L-Valine + 2-Oxoglutarate <=> 3-Methyl-2-oxobutanoic acid + L-Glutamate (R01214, EC 2.6.1.42). Catalysed by branched-chain amino acid aminotransferase: ilvE (FZF21_10915).
6) New starting compound: 2-Oxobutanoate => (S)-2-Aceto-2-hydroxybutanoate. Pyruvate + 2-Oxobutanoate <=> (S)-2-Aceto-2-hydroxybutanoate + CO2 (R08648, EC 2.2.1.6). Catalysed by acetolactate synthase I/III small subunit: ilvN; acetolactate synthase II small subunit: ilvM.
7) (S)-2-Aceto-2-hydroxybutanoate <=> (R)-3-Hydroxy-3-methyl-2-oxopentanoate (R05069, EC 1.1.1.86). Catalysed by ketol-acid reductoisomerase: ilvC.
8) (R)-3-Hydroxy-3-methyl-2-oxopentanoate => (R)-2,3-Dihydroxy-3-methylpentanoate. (R)-2,3-Dihydroxy-3-methylpentanoate + NADP+ <=> (R)-3-Hydroxy-3-methyl-2-oxopentanoate + NADPH + H+ (R05068, EC 1.1.1.86). Catalysed by ketol-acid reductoisomerase: ilvC.
9) (R)-2,3-Dihydroxy-3-methylpentanoate => (S)-3-Methyl-2-oxopentanoic acid. (R)-2,3-Dihydroxy-3-methylpentanoate <=> (S)-3-Methyl-2-oxopentanoic acid + H2O (R05070, EC 4.2.1.9). Catalysed by dihydroxy-acid dehydratase: ilvD.
10) (S)-3-Methyl-2-oxopentanoic acid <=> L-Isoleucine. L-Isoleucine + 2-Oxoglutarate <=> (S)-3-Methyl-2-oxopentanoic acid + L-Glutamate (R02199, EC 2.6.1.42). Catalysed by branched-chain amino acid aminotransferase: ilvE.

Reaction sequence 2:
1) Oxaloacetate + Acetyl-CoA => Citrate. Citrate + CoA <=> Acetyl-CoA + H2O + Oxaloacetate (R00351, EC 2.3.3.1). Catalysed by citrate synthase: FZF21_03400.
2) Citrate => Isocitrate. Citrate <=> cis-Aconitate + H2O (R01325, EC 4.2.1.3). Catalysed by aconitate hydratase 2 / 2-methylisocitrate dehydratase: acnB (FZF21_06215). Then: Isocitrate <=> cis-Aconitate + H2O (R01900, EC 4.2.1.3). Catalysed by aconitate hydratase 2 / 2-methylisocitrate dehydratase: acnB. Alternatively: Citrate <=> Isocitrate (R01324, EC 4.2.1.3). Catalysed by aconitate hydratase 2 / 2-methylisocitrate dehydratase: acnB.
3) Isocitrate => 2-Oxoglutarate. Isocitrate + NADP+ <=> Oxalosuccinate + NADPH + H+ (R01899, EC 1.1.1.42). Catalysed by isocitrate dehydrogenase: icd (FZF21_01310). Then: Oxalosuccinate <=> 2-Oxoglutarate + CO2 (R00268, EC 1.1.1.42). Catalysed by isocitrate dehydrogenase: icd. Alternatively: Isocitrate + NADP+ <=> 2-Oxoglutarate + CO2 + NADPH + H+ (R00267, EC 1.1.1.42). Catalysed by isocitrate dehydrogenase: icd.

Reaction sequence 3:
1) 3-Methyl-2-oxobutanoic acid + Acetyl-CoA => alpha-Isopropylmalate. alpha-Isopropylmalate + CoA <=> Acetyl-CoA + 3-Methyl-2-oxobutanoic acid + H2O (R01213, EC 2.3.3.13). Catalysed by 2-isopropylmalate synthase: leuA (FZF21_06435), leuA (FZF21_15320).
2) alpha-Isopropylmalate => (2R,3S)-3-Isopropylmalate. alpha-Isopropylmalate <=> 2-Isopropylmaleate + H2O (R03968, EC 4.2.1.33). Catalysed by 3-isopropylmalate/(R)-2-methylmalate dehydratase large subunit: leuC (FZF21_06445); 3-isopropylmalate/(R)-2-methylmalate dehydratase small subunit: leuD (FZF21_06450). Then: (2R,3S)-3-Isopropylmalate <=> 2-Isopropylmaleate + H2O (R04001, EC 4.2.1.33). Catalysed by 3-isopropylmalate/(R)-2-methylmalate dehydratase large subunit: leuC; 3-isopropylmalate/(R)-2-methylmalate dehydratase small subunit: leuD.
3) (2R,3S)-3-Isopropylmalate => 4-Methyl-2-oxopentanoate. (2R,3S)-3-Isopropylmalate + NAD+ <=> (2S)-2-Isopropyl-3-oxosuccinate + NADH + H+ (R04426, EC 1.1.1.85). Catalysed by 3-isopropylmalate dehydrogenase: leuB (FZF21_06440). Then: 4-Methyl-2-oxopentanoate + CO2 <=> (2S)-2-Isopropyl-3-oxosuccinate (R01652). Non-enzymatic.

Reaction sequence 4:
1) Pyruvate + Thiamin diphosphate => 2-(alpha-Hydroxyethyl)thiamine diphosphate. Pyruvate + Thiamin diphosphate <=> 2-(alpha-Hydroxyethyl)thiamine diphosphate + CO2 (R00014, EC 1.2.4.1, 2.2.1.6). Catalysed by pyruvate dehydrogenase E1 component: aceE (FZF21_06240); acetolactate synthase I/III small subunit: ilvN; acetolactate synthase II small subunit: ilvM.
2) 2-(alpha-Hydroxyethyl)thiamine diphosphate + Enzyme N6-(lipoyl)lysine <=> [Dihydrolipoyllysine-residue acetyltransferase] S-acetyldihydrolipoyllysine + Thiamin diphosphate (R03270, EC 1.2.4.1). Catalysed by pyruvate dehydrogenase E1 component: aceE.
3) [Dihydrolipoyllysine-residue acetyltransferase] S-acetyldihydrolipoyllysine => Acetyl-CoA + Enzyme N6-(dihydrolipoyl)lysine. Acetyl-CoA + Enzyme N6-(dihydrolipoyl)lysine <=> CoA + [Dihydrolipoyllysine-residue acetyltransferase] S-acetyldihydrolipoyllysine (R02569, EC 2.3.1.12). Catalysed by pyruvate dehydrogenase E2 component (dihydrolipoyllysine-residue acetyltransferase): aceF (FZF21_06235).
Alternative to steps 1-3: Pyruvate => Acetyl-CoA. Pyruvate + CoA + NAD+ <=> Acetyl-CoA + CO2 + NADH + H+ (R00209, EC 1.2.1.104). Catalysed by pyruvate dehydrogenase E1 component: aceE; dihydrolipoyl dehydrogenase: lpdA (FZF21_06230); pyruvate dehydrogenase E2 component (dihydrolipoyllysine-residue acetyltransferase): aceF. Alternatively: 2 Reduced ferredoxin + Acetyl-CoA + CO2 + 2 H+ <=> 2 Oxidized ferredoxin + Pyruvate + CoA (R01196, EC 1.2.7.1). Catalysed by pyruvate-ferredoxin/flavodoxin oxidoreductase: nifJ (FZF21_20720). Alternatively: Pyruvate + CoA + Oxidized flavodoxin <=> Acetyl-CoA + CO2 + Reduced flavodoxin (R10866, EC 1.2.8.1). Catalysed by pyruvate-ferredoxin/flavodoxin oxidoreductase: nifJ.
4) Enzyme N6-(dihydrolipoyl)lysine => Enzyme N6-(lipoyl)lysine. Enzyme N6-(dihydrolipoyl)lysine + NAD+ <=> Enzyme N6-(lipoyl)lysine + NADH + H+ (R07618, EC 1.8.1.4). Catalysed by dihydrolipoyl dehydrogenase: lpdA.

Reaction sequence 5 (genes listed for only part of it):
1) L-Glutamate => N-Acetyl-L-glutamate. Acetyl-CoA + L-Glutamate <=> CoA + N-Acetyl-L-glutamate (R00259, EC 2.3.1.1). Catalysed by amino-acid N-acetyltransferase: argA (FZF21_14725).
2) N-Acetyl-L-glutamate => N-Acetyl-L-glutamate 5-phosphate. ATP + N-Acetyl-L-glutamate <=> ADP + N-Acetyl-L-glutamate 5-phosphate (R02649, EC 2.7.2.8). Catalysed by acetylglutamate kinase: argB (FZF21_10800).
3) N-Acetyl-L-glutamate 5-phosphate => N-Acetyl-L-glutamate 5-semialdehyde. N-Acetyl-L-glutamate 5-semialdehyde + Orthophosphate + NADP+ <=> N-Acetyl-L-glutamate 5-phosphate + NADPH + H+ (R03443, EC 1.2.1.38). Catalysed by N-acetyl-gamma-glutamyl-phosphate reductase: argC (FZF21_10795).
4) N-Acetyl-L-glutamate 5-semialdehyde => N-Acetylornithine. Reaction R02283.
5) N-Acetylornithine => L-Ornithine. Reaction R00669 or R02282.

Reaction sequence 6 (genes listed for only part of it):
1) Pyruvate => (R)-2-Methylmalate. Reaction R07399.
2) (R)-2-Methylmalate => 2-Methylmaleate. (R)-2-Methylmalate <=> 2-Methylmaleate + H2O (R03896, EC 4.2.1.35). Catalysed by 3-isopropylmalate/(R)-2-methylmalate dehydratase large subunit: leuC; 3-isopropylmalate/(R)-2-methylmalate dehydratase small subunit: leuD.
3) 2-Methylmaleate => D-erythro-3-Methylmalate. 2-Methylmaleate + H2O <=> D-erythro-3-Methylmalate (R03898, EC 4.2.1.35). Catalysed by 3-isopropylmalate/(R)-2-methylmalate dehydratase large subunit: leuC; 3-isopropylmalate/(R)-2-methylmalate dehydratase small subunit: leuD.
4) D-erythro-3-Methylmalate => 2-Oxobutanoate. 2-Oxobutanoate + CO2 + NADH + H+ <=> D-erythro-3-Methylmalate + NAD+ (R00994, EC 1.1.1.85). Catalysed by 3-isopropylmalate dehydrogenase: leuB.

Further reactions:
L-Aspartate => 4-Phospho-L-aspartate. ATP + L-Aspartate <=> ADP + 4-Phospho-L-aspartate (R00480, EC 2.7.2.4). Catalysed by aspartate kinase: lysC (FZF21_08565).
4-Phospho-L-aspartate => L-Aspartate 4-semialdehyde. L-Aspartate 4-semialdehyde + Orthophosphate + NADP+ <=> 4-Phospho-L-aspartate + NADPH + H+ (R02291, EC 1.2.1.11). Catalysed by aspartate-semialdehyde dehydrogenase: asd (FZF21_11775).
2-Oxoglutarate <=> L-Glutamate. L-Alanine + 2-Oxoglutarate <=> Pyruvate + L-Glutamate (R00258, EC 2.6.1.2). Catalysed by alanine-synthesizing transaminase: alaA (FZF21_17495).
2-Oxoglutarate => Succinyl-CoA. 2-Oxoglutarate + CoA + NAD+ <=> Succinyl-CoA + CO2 + NADH + H+ (R08549, EC 1.2.1.105). Catalysed by 2-oxoglutarate dehydrogenase E1 component: sucA (FZF21_03375); dihydrolipoyl dehydrogenase: lpdA; 2-oxoglutarate dehydrogenase E2 component (dihydrolipoamide succinyltransferase): odhB (FZF21_03370).
2-Oxoadipate => Glutaryl-CoA. 2-Oxoadipate + CoA + NAD+ <=> Glutaryl-CoA + CO2 + NADH + H+ (R01933, EC 1.2.1.-). Catalysed by dihydrolipoyl dehydrogenase: lpdA; 2-oxoglutarate dehydrogenase E2 component (dihydrolipoamide succinyltransferase): odhB.
3-Methyl-2-oxobutanoic acid => 2-Methylpropanoyl-CoA. 3-Methyl-2-oxobutanoic acid + CoA + NAD+ <=> 2-Methylpropanoyl-CoA + CO2 + NADH + H+ (R01210, EC 1.2.1.25). Catalysed by dihydrolipoyl dehydrogenase: lpdA.
2-Oxobutanoate <=> (S)-2-Aminobutanoate. (S)-2-Aminobutanoate + 2-Oxoglutarate <=> 2-Oxobutanoate + L-Glutamate (R10991, EC 2.6.1.42). Catalysed by branched-chain amino acid aminotransferase: ilvE.
(S)-3-Methyl-2-oxopentanoic acid => (S)-2-Methylbutanoyl-CoA. (S)-3-Methyl-2-oxopentanoic acid + CoA + NAD+ <=> (S)-2-Methylbutanoyl-CoA + CO2 + NADH + H+ (R03171, EC 1.2.1.25). Catalysed by dihydrolipoyl dehydrogenase: lpdA.
alpha-Isopropylmalate => (2R,3S)-3-Isopropylmalate. (2R,3S)-3-Isopropylmalate <=> alpha-Isopropylmalate (R10170, EC 4.2.1.33). Catalysed by 3-isopropylmalate/(R)-2-methylmalate dehydratase large subunit: leuC; 3-isopropylmalate/(R)-2-methylmalate dehydratase small subunit: leuD.
(2R,3S)-3-Isopropylmalate => 4-Methyl-2-oxopentanoate. (2R,3S)-3-Isopropylmalate + NAD+ <=> 4-Methyl-2-oxopentanoate + CO2 + NADH + H+ (R10052, EC 1.1.1.85). Catalysed by 3-isopropylmalate dehydrogenase: leuB.
4-Methyl-2-oxopentanoate <=> L-Leucine. L-Leucine + 2-Oxoglutarate <=> 4-Methyl-2-oxopentanoate + L-Glutamate (R01090, EC 2.6.1.42). Catalysed by branched-chain amino acid aminotransferase: ilvE.
4-Methyl-2-oxopentanoate => 3-Methylbutanoyl-CoA. 4-Methyl-2-oxopentanoate + CoA + NAD+ <=> 3-Methylbutanoyl-CoA + CO2 + NADH + H+ (R01651, EC 1.2.1.25). Catalysed by dihydrolipoyl dehydrogenase: lpdA.
2-(2'-Methylthio)ethylmalic acid <=> 3-(2'-Methylthio)ethylmalic acid (R08620, EC 4.2.1.170). Catalysed by 3-isopropylmalate/(R)-2-methylmalate dehydratase large subunit: leuC.
Links 2-Oxo-5-methylthiopentanoic acid and Homomethionine. 2-Oxo-5-methylthiopentanoic acid + L-Amino acid <=> Homomethionine + 2-Oxo acid (R08622, EC 2.6.1.-). Catalysed by branched-chain amino acid aminotransferase: ilvE.
2-(3'-Methylthio)propylmalic acid <=> 3-(3'-Methylthio)propylmalic acid (R08624, EC 4.2.1.170). Catalysed by 3-isopropylmalate/(R)-2-methylmalate dehydratase large subunit: leuC.
Links 2-Oxo-6-methylthiohexanoic acid and Dihomomethionine. 2-Oxo-6-methylthiohexanoic acid + L-Amino acid <=> Dihomomethionine + 2-Oxo acid (R08626, EC 2.6.1.-). Catalysed by branched-chain amino acid aminotransferase: ilvE.
2-(4'-Methylthio)butylmalic acid <=> 3-(4'-Methylthio)butylmalic acid (R08628, EC 4.2.1.170). Catalysed by 3-isopropylmalate/(R)-2-methylmalate dehydratase large subunit: leuC.
2-(5'-Methylthio)pentylmalic acid <=> 3-(5'-Methylthio)pentylmalic acid (R08634, EC 4.2.1.170). Catalysed by 3-isopropylmalate/(R)-2-methylmalate dehydratase large subunit: leuC.
2-(6'-Methylthio)hexylmalic acid <=> 3-(6'-Methylthio)hexylmalic acid (R08641, EC 4.2.1.170). Catalysed by 3-isopropylmalate/(R)-2-methylmalate dehydratase large subunit: leuC.
2-(7'-Methylthio)heptylmalic acid <=> 3-(7'-Methylthio)heptylmalic acid (R08645, EC 4.2.1.170). Catalysed by 3-isopropylmalate/(R)-2-methylmalate dehydratase large subunit: leuC.

The pathway described above: 2-Oxocarboxylic acid metabolism - Enterobacter sp. LU1
KEGG pathway entl01210
Class: Pathway map

Modules complete in this genome:
Valine/isoleucine biosynthesis, pyruvate => valine / 2-oxobutanoate => isoleucine (M00019)
Citrate cycle, first carbon oxidation, oxaloacetate => 2-oxoglutarate (M00010)
Citrate cycle, second carbon oxidation, 2-oxoglutarate => oxaloacetate (M00011)
Leucine biosynthesis, 2-oxoisovalerate => 2-oxoisocaproate (M00432)
Pyruvate oxidation, pyruvate => acetyl-CoA (M00307)
